One subsystem of AGORA2 Streptococcus agalactiae GB00300, a genome-scale metabolic model of Streptococcus agalactiae GB00300, version 2.01: 8 reactions and 8 genes.

1. Alanine Racemase, EC 5.1.1.1
   L-alanine ⇌ D-alanine  (cytosol)
   Genes: 1154915.3.391.peg

2. D-alanine--D-alanine ligase (EC 6.3.2.4)
   2 D-alanine + ATP → ADP + D-Alanyl-D-alanine + H+ + phosphate  (cytosol)

3. N-Acetyl-L-Aspartate Amidohydrolase, EC 3.5.1.15
   N-acetyl-L-aspartate(2-) + H2O → Acetate + L-aspartate  (cytosol)
   Genes: SAG0324_RS120475

4. argininosuccinate synthase, reversible, EC 6.3.4.5
   L-aspartate + ATP + L-citrulline ⇌ AMP + N(omega)-(L-Arginino)succinate + H+ + Diphosphate  (cytosol)
   Genes: 1154915.3.1034_23.peg

5. Argininosuccinate Lyase, EC 4.3.2.1
   N(omega)-(L-Arginino)succinate ⇌ L-arginine + Fumarate  (cytosol)
   Genes: 1154915.3.1035_26.peg or 1154915.3.1416_25.peg

6. asparagine synthetase, EC 6.3.1.1
   L-aspartate + ATP + Ammonium → AMP + L-asparagine + H+ + Diphosphate  (cytosol)
   Genes: 1154915.3.1734.peg

7. L-Asparagine Amidohydrolase / Cyanoamino Acid Metabolism / Nitrogen Metabolism Ec:3.5.1.1 Ec:3.5.1.38
   L-asparagine + H2O → L-aspartate + Ammonium  (cytosol)
   Genes: 1154915.3.396_15.peg

8. Aspartate Transaminase, EC 2.6.1.1
   2-Oxoglutarate + L-aspartate ⇌ L-glutamate + Oxaloacetate  (cytosol)
   Genes: 1154915.3.1661.peg

Subsystem: Alanine and aspartate metabolism